# Cardiolipin Biosynthesis CL(22:5(4Z,7Z,10Z,13Z,16Z)/22:5(4Z,7Z,10Z,13Z,16Z)/22:6(4Z,7Z,10Z,13Z,16Z,19Z)/14:0) (SMP0254240)

Organism: Homo sapiens
Category: Metabolite Pathway / Metabolic

## Summary
Cardiolipin (CL) is an important component of the inner mitochondrial membrane where it constitutes about 20% of the total lipid composition. It is essential for the optimal function of numerous enzymes that are involved in mitochondrial energy metabolism (Wikipedia). Cardiolipin biosynthesis occurs mainly in the mitochondria, but there also exists an alternative synthesis route for CDP-diacylglycerol that takes place in the endoplasmic reticulum. This second route may supplement this pathway. All membrane-localized enzymes are coloured dark green in the image. First, dihydroxyacetone phosphate (or glycerone phosphate) from glycolysis is used by the cytosolic enzyme glycerol-3-phosphate dehydrogenase [NAD(+)] to synthesize sn-glycerol 3-phosphate. Second, the mitochondrial outer membrane enzyme glycerol-3-phosphate acyltransferase esterifies an acyl-group to the sn-1 position of sn-glycerol 3-phosphate to form 1-acyl-sn-glycerol 3-phosphate (lysophosphatidic acid or LPA). Third, the enzyme 1-acyl-sn-glycerol-3-phosphate acyltransferase converts LPA into phosphatidic acid (PA or 1,2-diacyl-sn-glycerol 3-phosphate) by esterifying an acyl-group to the sn-2 position of the glycerol backbone. PA is then transferred to the inner mitochondrial membrane to continue cardiolipin synthesis. Fourth, magnesium-dependent phosphatidate cytidylyltransferase catalyzes the conversion of PA into CDP-diacylglycerol. Fifth, CDP-diacylglycerol--glycerol-3-phosphate 3-phosphatidyltransferase synthesizes phosphatidylglycerophosphate (PGP). Sixth, phosphatidylglycerophosphatase and protein-tyrosine phosphatase dephosphorylates PGP to form phosphatidylglycerol (PG). Last, cardiolipin synthase catalyzes the synthesis of cardiolipin by transferring a phosphatidyl group from a second CDP-diacylglycerol to PG. It requires a divalent metal cation cofactor.

## References
PMID 16678169, PMID 21173190, PMID 22409430, PMID 16460752, PMID 24549054, PMID 7772607, PMID 14702039, PMID 17974005